# Cardiolipin Biosynthesis CL(i-13:0/i-20:0/a-17:0/i-24:0)[rac] (SMP0479686, PW501748)

Organism: Homo sapiens
Category: Metabolite Pathway / Metabolic

## Summary
Cardiolipin (CL) is an important component of the inner mitochondrial membrane where it constitutes about 20% of the total lipid composition. It is essential for the optimal function of numerous enzymes that are involved in mitochondrial energy metabolism (Wikipedia). Cardiolipin biosynthesis occurs mainly in the mitochondria, but there also exists an alternative synthesis route for CDP-diacylglycerol that takes place in the endoplasmic reticulum. This second route may supplement this pathway. All membrane-localized enzymes are coloured dark green in the image. First, dihydroxyacetone phosphate (or glycerone phosphate) from glycolysis is used by the cytosolic enzyme glycerol-3-phosphate dehydrogenase [NAD(+)] to synthesize sn-glycerol 3-phosphate. Second, the mitochondrial outer membrane enzyme glycerol-3-phosphate acyltransferase esterifies an acyl-group to the sn-1 position of sn-glycerol 3-phosphate to form 1-acyl-sn-glycerol 3-phosphate (lysophosphatidic acid or LPA). Third, the enzyme 1-acyl-sn-glycerol-3-phosphate acyltransferase converts LPA into phosphatidic acid (PA or 1,2-diacyl-sn-glycerol 3-phosphate) by esterifying an acyl-group to the sn-2 position of the glycerol backbone. PA is then transferred to the inner mitochondrial membrane to continue cardiolipin synthesis. Fourth, magnesium-dependent phosphatidate cytidylyltransferase catalyzes the conversion of PA into CDP-diacylglycerol. Fifth, CDP-diacylglycerol--glycerol-3-phosphate 3-phosphatidyltransferase synthesizes phosphatidylglycerophosphate (PGP). Sixth, phosphatidylglycerophosphatase and protein-tyrosine phosphatase dephosphorylates PGP to form phosphatidylglycerol (PG). Last, cardiolipin synthase catalyzes the synthesis of cardiolipin by transferring a phosphatidyl group from a second CDP-diacylglycerol to PG. It requires a divalent metal cation cofactor.

## Proteins
Glycerol-3-phosphate dehydrogenase [NAD(+)], cytoplasmic (GPD1, P21695); 1-Acyl-sn-glycerol-3-phosphate acyltransferase epsilon (AGPAT5, Q9NUQ2); Phosphatidate cytidylyltransferase 2 (CDS2, O95674); CDP-diacylglycerol--glycerol-3-phosphate 3-phosphatidyltransferase, mitochondrial (PGS1, Q32NB8); Phosphatidylglycerophosphatase and protein-tyrosine phosphatase 1 (PTPMT1, Q8WUK0); Cardiolipin synthase (CRLS1, Q9UJA2); Glycerol-3-phosphate acyltransferase

## Genes in the diagram
GPAM

## Metabolites
CDP-DG(a-17:0/i-24:0); CDP-DG(i-13:0/i-20:0); Coenzyme A; Cytidine monophosphate; Cytidine triphosphate; Dihydroxyacetone phosphate; Glycerol 3-phosphate; Hydrogen Ion; Isoeicosanoyl-CoA; Isotridecanoyl-CoA; LysoPA(i-13:0/0:0); NAD; NADH; PA(i-13:0/i-20:0); PG(16:0/16:0); PGP(i-13:0/i-20:0); Phosphate; Pyrophosphate; Water

## Reactions among these elements
1. Dihydroxyacetone phosphate + NADH => Glycerol 3-phosphate + NAD; catalyst: Glycerol-3-phosphate dehydrogenase [NAD(+)], cytoplasmic (GPD1)
2. Isotridecanoyl-CoA + Glycerol 3-phosphate => Coenzyme A + LysoPA(i-13:0/0:0); catalyst: Glycerol-3-phosphate acyltransferase (GPAM)
3. LysoPA(i-13:0/0:0) + Isoeicosanoyl-CoA => PA(i-13:0/i-20:0) + Coenzyme A; catalyst: 1-Acyl-sn-glycerol-3-phosphate acyltransferase epsilon (AGPAT5)
4. Cytidine triphosphate + PA(i-13:0/i-20:0) => Pyrophosphate + CDP-DG(i-13:0/i-20:0); catalyst: Phosphatidate cytidylyltransferase 2 (CDS2)
5. CDP-DG(i-13:0/i-20:0) + Glycerol 3-phosphate => PGP(i-13:0/i-20:0) + Cytidine monophosphate; catalyst: CDP-diacylglycerol--glycerol-3-phosphate 3-phosphatidyltransferase, mitochondrial (PGS1)

## References
PMID 16678169, PMID 21173190, PMID 22409430, PMID 16460752, PMID 24549054, PMID 7772607, PMID 14702039, PMID 17974005